One subsystem of EMBL GEMs Clostridium sporosphaeroides DSM 1294 VPI 4527, a genome-scale metabolic model of Clostridium sporosphaeroides DSM 1294 VPI 4527: 3 reactions and 1 gene.
The model file names no subsystems; reactions are grouped by the subsystem or pathway that their identifiers have in BiGG, VMH, KEGG or MetaCyc, so a group may be only a fragment of its pathway.

1. Benzoylsuccinyl-CoA thiolase
   CoA + 4 H+ + O-Succinylbenzoyl-CoA <=> Succinyl-CoA + Benzoyl-CoA  (cytosol)

2. Succinyl:benzoate CoA transferase
   4 H+ + Succinyl-CoA + Benzoate <=> Succinate + Benzoyl-CoA  (cytosol)
   Genes: WP_020072387.1

3. Succinyl:4-hydroxybenzoate CoA transferase
   4-Hydroxybenzoate + Succinyl-CoA <=> Succinate + 4 hydroxybenoyl CoA  (cytosol)
   Genes: WP_020072387.1

Subsystem: Aromatic Compound degradation